Arachidonic acid metabolism in Homo sapiens (part 3 of 3)
Subsystem of ecModel_batch (SysBioChalmers/EnzymeConstrained_humanModels), a genome-scale metabolic model of Homo sapiens. It holds 546 reactions and 49 genes.

- 2.2694e-06 prot_Q16678 [extracellular] + pmet_HMR_0993 [cytosol] => 15(S)-HPETE [cytosol]. (No5), encoded by CYP1B1.
- 11h-14,15-EETA + H2O => pmet_HMR_0994_REV in the cytosol. (reversible) (arm), encoded by CYP2D6 or CYP3A5 or CYP2E1 or CYP2J2 or CYP1B1.
- 2.2694e-06 prot_P10635 [extracellular] + pmet_HMR_0994_REV [cytosol] => 11,14,15-THETA [cytosol]. (reversible) (No1), encoded by CYP2D6.
- 11,14,15-THETA => pmet_HMR_0994 in the cytosol. (arm), encoded by CYP2D6 or CYP3A5 or CYP2E1 or CYP2J2 or CYP1B1.
- 2.2694e-06 prot_P10635 [extracellular] + pmet_HMR_0994 [cytosol] => 11h-14,15-EETA [cytosol] + H2O [cytosol]. (No1), encoded by CYP2D6.
- 2.2694e-06 prot_P20815 [extracellular] + pmet_HMR_0994 [cytosol] => 11h-14,15-EETA [cytosol] + H2O [cytosol]. (No2), encoded by CYP3A5.
- 6.5669e-06 prot_P05181 [extracellular] + pmet_HMR_0994 [cytosol] => 11h-14,15-EETA [cytosol] + H2O [cytosol]. (No3), encoded by CYP2E1.
- 2.2694e-06 prot_P51589 [extracellular] + pmet_HMR_0994 [cytosol] => 11h-14,15-EETA [cytosol] + H2O [cytosol]. (No4), encoded by CYP2J2.
- 2.2694e-06 prot_Q16678 [extracellular] + pmet_HMR_0994 [cytosol] => 11h-14,15-EETA [cytosol] + H2O [cytosol]. (No5), encoded by CYP1B1.
- 2.2694e-06 prot_P20815 [extracellular] + pmet_HMR_0994_REV [cytosol] => 11,14,15-THETA [cytosol]. (reversible) (No2), encoded by CYP3A5.
- 6.5669e-06 prot_P05181 [extracellular] + pmet_HMR_0994_REV [cytosol] => 11,14,15-THETA [cytosol]. (reversible) (No3), encoded by CYP2E1.
- 2.2694e-06 prot_P51589 [extracellular] + pmet_HMR_0994_REV [cytosol] => 11,14,15-THETA [cytosol]. (reversible) (No4), encoded by CYP2J2.
- 2.2694e-06 prot_Q16678 [extracellular] + pmet_HMR_0994_REV [cytosol] => 11,14,15-THETA [cytosol]. (reversible) (No5), encoded by CYP1B1.
- 2.2694e-06 prot_P20815 [extracellular] + pmet_HMR_0993_REV [cytosol] => 11h-14,15-EETA [cytosol]. (reversible) (No2), encoded by CYP3A5.
- 6.5669e-06 prot_P05181 [extracellular] + pmet_HMR_0993_REV [cytosol] => 11h-14,15-EETA [cytosol]. (reversible) (No3), encoded by CYP2E1.
- 2.2694e-06 prot_P51589 [extracellular] + pmet_HMR_0993_REV [cytosol] => 11h-14,15-EETA [cytosol]. (reversible) (No4), encoded by CYP2J2.
- 2.2694e-06 prot_Q16678 [extracellular] + pmet_HMR_0993_REV [cytosol] => 11h-14,15-EETA [cytosol]. (reversible) (No5), encoded by CYP1B1.
- 2.2694e-06 prot_P20815 [extracellular] + pmet_HMR_0991_REV [cytosol] => 15(S)-HPETE [cytosol]. (reversible) (No2), encoded by CYP3A5.
- 6.5669e-06 prot_P05181 [extracellular] + pmet_HMR_0991_REV [cytosol] => 15(S)-HPETE [cytosol]. (reversible) (No3), encoded by CYP2E1.
- 2.2694e-06 prot_P51589 [extracellular] + pmet_HMR_0991_REV [cytosol] => 15(S)-HPETE [cytosol]. (reversible) (No4), encoded by CYP2J2.
- 2.2694e-06 prot_Q16678 [extracellular] + pmet_HMR_0991_REV [cytosol] => 15(S)-HPETE [cytosol]. (reversible) (No5), encoded by CYP1B1.
- 15H-11,12-EETA + H2O => pmet_HMR_0992_REV in the cytosol. (reversible) (arm), encoded by CYP2D6 or CYP3A5 or CYP2E1 or CYP2J2 or CYP1B1.
- 2.2694e-06 prot_P10635 [extracellular] + pmet_HMR_0992_REV [cytosol] => 11,12,15-THETA [cytosol]. (reversible) (No1), encoded by CYP2D6.
- 11,12,15-THETA => pmet_HMR_0992 in the cytosol. (arm), encoded by CYP2D6 or CYP3A5 or CYP2E1 or CYP2J2 or CYP1B1.
- 2.2694e-06 prot_P10635 [extracellular] + pmet_HMR_0992 [cytosol] => 15H-11,12-EETA [cytosol] + H2O [cytosol]. (No1), encoded by CYP2D6.
- 2.2694e-06 prot_P20815 [extracellular] + pmet_HMR_0992 [cytosol] => 15H-11,12-EETA [cytosol] + H2O [cytosol]. (No2), encoded by CYP3A5.
- 6.5669e-06 prot_P05181 [extracellular] + pmet_HMR_0992 [cytosol] => 15H-11,12-EETA [cytosol] + H2O [cytosol]. (No3), encoded by CYP2E1.
- 2.2694e-06 prot_P51589 [extracellular] + pmet_HMR_0992 [cytosol] => 15H-11,12-EETA [cytosol] + H2O [cytosol]. (No4), encoded by CYP2J2.
- 2.2694e-06 prot_Q16678 [extracellular] + pmet_HMR_0992 [cytosol] => 15H-11,12-EETA [cytosol] + H2O [cytosol]. (No5), encoded by CYP1B1.
- 2.2694e-06 prot_P20815 [extracellular] + pmet_HMR_0992_REV [cytosol] => 11,12,15-THETA [cytosol]. (reversible) (No2), encoded by CYP3A5.
- 6.5669e-06 prot_P05181 [extracellular] + pmet_HMR_0992_REV [cytosol] => 11,12,15-THETA [cytosol]. (reversible) (No3), encoded by CYP2E1.
- 2.2694e-06 prot_P51589 [extracellular] + pmet_HMR_0992_REV [cytosol] => 11,12,15-THETA [cytosol]. (reversible) (No4), encoded by CYP2J2.
- 2.2694e-06 prot_Q16678 [extracellular] + pmet_HMR_0992_REV [cytosol] => 11,12,15-THETA [cytosol]. (reversible) (No5), encoded by CYP1B1.
- 2.2694e-06 prot_P20815 [extracellular] + pmet_HMR_0991 [cytosol] => 15H-11,12-EETA [cytosol]. (No2), encoded by CYP3A5.
- 6.5669e-06 prot_P05181 [extracellular] + pmet_HMR_0991 [cytosol] => 15H-11,12-EETA [cytosol]. (No3), encoded by CYP2E1.
- 2.2694e-06 prot_P51589 [extracellular] + pmet_HMR_0991 [cytosol] => 15H-11,12-EETA [cytosol]. (No4), encoded by CYP2J2.
- 2.2694e-06 prot_Q16678 [extracellular] + pmet_HMR_0991 [cytosol] => 15H-11,12-EETA [cytosol]. (No5), encoded by CYP1B1.
- (5S,6S)-epoxy-(15R)-hydroxy-ETE + H2O => pmet_HMR_1002 in the cytosol. (arm), encoded by EPHX2 or EPHX1.
- 5.5556e-05 prot_P34913 [extracellular] + pmet_HMR_1002 [cytosol] => 15-epi-lipoxin A4 [cytosol]. (No1), encoded by EPHX2.
- 15-epi-lipoxin A4 => pmet_HMR_1002_REV in the cytosol. (reversible) (arm), encoded by EPHX2 or EPHX1.
- 5.5556e-05 prot_P34913 [extracellular] + pmet_HMR_1002_REV [cytosol] => (5S,6S)-epoxy-(15R)-hydroxy-ETE [cytosol] + H2O [cytosol]. (reversible) (No1), encoded by EPHX2.
- (5S,6S)-epoxy-(15R)-hydroxy-ETE + H2O => pmet_HMR_1006 in the cytosol. (arm), encoded by EPHX2 or EPHX1.
- 5.5556e-05 prot_P34913 [extracellular] + pmet_HMR_1006 [cytosol] => 15-epi-lipoxin B4 [cytosol]. (No1), encoded by EPHX2.
- 15-epi-lipoxin B4 => pmet_HMR_1006_REV in the cytosol. (reversible) (arm), encoded by EPHX2 or EPHX1.
- 5.5556e-05 prot_P34913 [extracellular] + pmet_HMR_1006_REV [cytosol] => (5S,6S)-epoxy-(15R)-hydroxy-ETE [cytosol] + H2O [cytosol]. (reversible) (No1), encoded by EPHX2.
- 0.00020745 prot_P07099 [extracellular] + pmet_HMR_1006_REV [cytosol] => (5S,6S)-epoxy-(15R)-hydroxy-ETE [cytosol] + H2O [cytosol]. (reversible) (No2), encoded by EPHX1.
- 0.00020745 prot_P07099 [extracellular] + pmet_HMR_1006 [cytosol] => 15-epi-lipoxin B4 [cytosol]. (No2), encoded by EPHX1.
- 0.00020745 prot_P07099 [extracellular] + pmet_HMR_1002_REV [cytosol] => (5S,6S)-epoxy-(15R)-hydroxy-ETE [cytosol] + H2O [cytosol]. (reversible) (No2), encoded by EPHX1.
- 0.00020745 prot_P07099 [extracellular] + pmet_HMR_1002 [cytosol] => 15-epi-lipoxin A4 [cytosol]. (No2), encoded by EPHX1.
- (5S,6S)-epoxy-(15R)-hydroxy-ETE + H2O => pmet_HMR_1003 in the peroxisome. (arm), encoded by EPHX2 or EPHX1.
- 5.5556e-05 prot_P34913 [extracellular] + pmet_HMR_1003 [peroxisome] => 15-epi-lipoxin A4 [peroxisome]. (No1), encoded by EPHX2.
- 15-epi-lipoxin A4 => pmet_HMR_1003_REV in the peroxisome. (reversible) (arm), encoded by EPHX2 or EPHX1.
- 5.5556e-05 prot_P34913 [extracellular] + pmet_HMR_1003_REV [peroxisome] => (5S,6S)-epoxy-(15R)-hydroxy-ETE [peroxisome] + H2O [peroxisome]. (reversible) (No1), encoded by EPHX2.
- (5S,6S)-epoxy-(15R)-hydroxy-ETE + H2O => pmet_HMR_1007 in the peroxisome. (arm), encoded by EPHX2 or EPHX1.
- 5.5556e-05 prot_P34913 [extracellular] + pmet_HMR_1007 [peroxisome] => 15-epi-lipoxin B4 [peroxisome]. (No1), encoded by EPHX2.
- 15-epi-lipoxin B4 => pmet_HMR_1007_REV in the peroxisome. (reversible) (arm), encoded by EPHX2 or EPHX1.
- 5.5556e-05 prot_P34913 [extracellular] + pmet_HMR_1007_REV [peroxisome] => (5S,6S)-epoxy-(15R)-hydroxy-ETE [peroxisome] + H2O [peroxisome]. (reversible) (No1), encoded by EPHX2.
- 0.00020745 prot_P07099 [extracellular] + pmet_HMR_1007_REV [peroxisome] => (5S,6S)-epoxy-(15R)-hydroxy-ETE [peroxisome] + H2O [peroxisome]. (reversible) (No2), encoded by EPHX1.
- 0.00020745 prot_P07099 [extracellular] + pmet_HMR_1007 [peroxisome] => 15-epi-lipoxin B4 [peroxisome]. (No2), encoded by EPHX1.
- 0.00020745 prot_P07099 [extracellular] + pmet_HMR_1003_REV [peroxisome] => (5S,6S)-epoxy-(15R)-hydroxy-ETE [peroxisome] + H2O [peroxisome]. (reversible) (No2), encoded by EPHX1.
- 0.00020745 prot_P07099 [extracellular] + pmet_HMR_1003 [peroxisome] => 15-epi-lipoxin A4 [peroxisome]. (No2), encoded by EPHX1.
- (5S,6S)-epoxy-(15R)-hydroxy-ETE + H2O => pmet_HMR_1004 in the endoplasmic reticulum. (arm), encoded by EPHX2 or EPHX1.
- 5.5556e-05 prot_P34913 [extracellular] + pmet_HMR_1004 [endoplasmic reticulum] => 15-epi-lipoxin A4 [endoplasmic reticulum]. (No1), encoded by EPHX2.
- 15-epi-lipoxin A4 => pmet_HMR_1004_REV in the endoplasmic reticulum. (reversible) (arm), encoded by EPHX2 or EPHX1.
- 5.5556e-05 prot_P34913 [extracellular] + pmet_HMR_1004_REV [endoplasmic reticulum] => (5S,6S)-epoxy-(15R)-hydroxy-ETE [endoplasmic reticulum] + H2O [endoplasmic reticulum]. (reversible) (No1), encoded by EPHX2.
- (5S,6S)-epoxy-(15R)-hydroxy-ETE + H2O => pmet_HMR_1008 in the endoplasmic reticulum. (arm), encoded by EPHX2 or EPHX1.
- 5.5556e-05 prot_P34913 [extracellular] + pmet_HMR_1008 [endoplasmic reticulum] => 15-epi-lipoxin B4 [endoplasmic reticulum]. (No1), encoded by EPHX2.
- 15-epi-lipoxin B4 => pmet_HMR_1008_REV in the endoplasmic reticulum. (reversible) (arm), encoded by EPHX2 or EPHX1.
- 5.5556e-05 prot_P34913 [extracellular] + pmet_HMR_1008_REV [endoplasmic reticulum] => (5S,6S)-epoxy-(15R)-hydroxy-ETE [endoplasmic reticulum] + H2O [endoplasmic reticulum]. (reversible) (No1), encoded by EPHX2.
- 0.00020745 prot_P07099 [extracellular] + pmet_HMR_1008_REV [endoplasmic reticulum] => (5S,6S)-epoxy-(15R)-hydroxy-ETE [endoplasmic reticulum] + H2O [endoplasmic reticulum]. (reversible) (No2), encoded by EPHX1.
- 0.00020745 prot_P07099 [extracellular] + pmet_HMR_1008 [endoplasmic reticulum] => 15-epi-lipoxin B4 [endoplasmic reticulum]. (No2), encoded by EPHX1.
- 0.00020745 prot_P07099 [extracellular] + pmet_HMR_1004_REV [endoplasmic reticulum] => (5S,6S)-epoxy-(15R)-hydroxy-ETE [endoplasmic reticulum] + H2O [endoplasmic reticulum]. (reversible) (No2), encoded by EPHX1.
- 0.00020745 prot_P07099 [extracellular] + pmet_HMR_1004 [endoplasmic reticulum] => 15-epi-lipoxin A4 [endoplasmic reticulum]. (No2), encoded by EPHX1.
- 5,6-epoxytetraene + H2O => pmet_HMR_1020 in the cytosol. (arm), encoded by EPHX2 or EPHX1.
- 5.5556e-05 prot_P34913 [extracellular] + pmet_HMR_1020 [cytosol] => lipoxin B4 [cytosol]. (No1), encoded by EPHX2.
- lipoxin B4 => pmet_HMR_1020_REV in the cytosol. (reversible) (arm), encoded by EPHX2 or EPHX1.
- 5.5556e-05 prot_P34913 [extracellular] + pmet_HMR_1020_REV [cytosol] => 5,6-epoxytetraene [cytosol] + H2O [cytosol]. (reversible) (No1), encoded by EPHX2.
- 5,6-epoxytetraene + H2O => pmet_HMR_1025 in the cytosol. (arm), encoded by EPHX2 or EPHX1.
- 5.5556e-05 prot_P34913 [extracellular] + pmet_HMR_1025 [cytosol] => lipoxin A4 [cytosol]. (No1), encoded by EPHX2.
- lipoxin A4 => pmet_HMR_1025_REV in the cytosol. (reversible) (arm), encoded by EPHX2 or EPHX1.
- 5.5556e-05 prot_P34913 [extracellular] + pmet_HMR_1025_REV [cytosol] => 5,6-epoxytetraene [cytosol] + H2O [cytosol]. (reversible) (No1), encoded by EPHX2.
- 0.00020745 prot_P07099 [extracellular] + pmet_HMR_1025_REV [cytosol] => 5,6-epoxytetraene [cytosol] + H2O [cytosol]. (reversible) (No2), encoded by EPHX1.
- 0.00020745 prot_P07099 [extracellular] + pmet_HMR_1025 [cytosol] => lipoxin A4 [cytosol]. (No2), encoded by EPHX1.
- 0.00020745 prot_P07099 [extracellular] + pmet_HMR_1020_REV [cytosol] => 5,6-epoxytetraene [cytosol] + H2O [cytosol]. (reversible) (No2), encoded by EPHX1.
- 0.00020745 prot_P07099 [extracellular] + pmet_HMR_1020 [cytosol] => lipoxin B4 [cytosol]. (No2), encoded by EPHX1.
- 5,6-epoxytetraene + H2O => pmet_HMR_1021 in the nucleus. (arm), encoded by EPHX2 or EPHX1.
- 5.5556e-05 prot_P34913 [extracellular] + pmet_HMR_1021 [nucleus] => lipoxin B4 [nucleus]. (No1), encoded by EPHX2.
- lipoxin B4 => pmet_HMR_1021_REV in the nucleus. (reversible) (arm), encoded by EPHX2 or EPHX1.
- 5.5556e-05 prot_P34913 [extracellular] + pmet_HMR_1021_REV [nucleus] => 5,6-epoxytetraene [nucleus] + H2O [nucleus]. (reversible) (No1), encoded by EPHX2.
- 5,6-epoxytetraene + H2O => pmet_HMR_1026 in the nucleus. (arm), encoded by EPHX2 or EPHX1.
- 5.5556e-05 prot_P34913 [extracellular] + pmet_HMR_1026 [nucleus] => lipoxin A4 [nucleus]. (No1), encoded by EPHX2.
- lipoxin A4 => pmet_HMR_1026_REV in the nucleus. (reversible) (arm), encoded by EPHX2 or EPHX1.
- 5.5556e-05 prot_P34913 [extracellular] + pmet_HMR_1026_REV [nucleus] => 5,6-epoxytetraene [nucleus] + H2O [nucleus]. (reversible) (No1), encoded by EPHX2.
- 0.00020745 prot_P07099 [extracellular] + pmet_HMR_1026_REV [nucleus] => 5,6-epoxytetraene [nucleus] + H2O [nucleus]. (reversible) (No2), encoded by EPHX1.
- 0.00020745 prot_P07099 [extracellular] + pmet_HMR_1026 [nucleus] => lipoxin A4 [nucleus]. (No2), encoded by EPHX1.
- 0.00020745 prot_P07099 [extracellular] + pmet_HMR_1021_REV [nucleus] => 5,6-epoxytetraene [nucleus] + H2O [nucleus]. (reversible) (No2), encoded by EPHX1.
- 0.00020745 prot_P07099 [extracellular] + pmet_HMR_1021 [nucleus] => lipoxin B4 [nucleus]. (No2), encoded by EPHX1.
- 5,6-epoxytetraene + H2O => pmet_HMR_1022 in the endoplasmic reticulum. (arm), encoded by EPHX2 or EPHX1.
- 5.5556e-05 prot_P34913 [extracellular] + pmet_HMR_1022 [endoplasmic reticulum] => lipoxin B4 [endoplasmic reticulum]. (No1), encoded by EPHX2.
- lipoxin B4 => pmet_HMR_1022_REV in the endoplasmic reticulum. (reversible) (arm), encoded by EPHX2 or EPHX1.
- 5.5556e-05 prot_P34913 [extracellular] + pmet_HMR_1022_REV [endoplasmic reticulum] => 5,6-epoxytetraene [endoplasmic reticulum] + H2O [endoplasmic reticulum]. (reversible) (No1), encoded by EPHX2.
- 5,6-epoxytetraene + H2O => pmet_HMR_1027 in the endoplasmic reticulum. (arm), encoded by EPHX2 or EPHX1.
- 5.5556e-05 prot_P34913 [extracellular] + pmet_HMR_1027 [endoplasmic reticulum] => lipoxin A4 [endoplasmic reticulum]. (No1), encoded by EPHX2.
- lipoxin A4 => pmet_HMR_1027_REV in the endoplasmic reticulum. (reversible) (arm), encoded by EPHX2 or EPHX1.
- 5.5556e-05 prot_P34913 [extracellular] + pmet_HMR_1027_REV [endoplasmic reticulum] => 5,6-epoxytetraene [endoplasmic reticulum] + H2O [endoplasmic reticulum]. (reversible) (No1), encoded by EPHX2.
- 0.00020745 prot_P07099 [extracellular] + pmet_HMR_1027_REV [endoplasmic reticulum] => 5,6-epoxytetraene [endoplasmic reticulum] + H2O [endoplasmic reticulum]. (reversible) (No2), encoded by EPHX1.
- 0.00020745 prot_P07099 [extracellular] + pmet_HMR_1027 [endoplasmic reticulum] => lipoxin A4 [endoplasmic reticulum]. (No2), encoded by EPHX1.
- 0.00020745 prot_P07099 [extracellular] + pmet_HMR_1022_REV [endoplasmic reticulum] => 5,6-epoxytetraene [endoplasmic reticulum] + H2O [endoplasmic reticulum]. (reversible) (No2), encoded by EPHX1.
- 0.00020745 prot_P07099 [extracellular] + pmet_HMR_1022 [endoplasmic reticulum] => lipoxin B4 [endoplasmic reticulum]. (No2), encoded by EPHX1.
- 5,6-epoxytetraene + H2O => pmet_HMR_1023 in the peroxisome. (arm), encoded by EPHX2 or EPHX1.
- 5.5556e-05 prot_P34913 [extracellular] + pmet_HMR_1023 [peroxisome] => lipoxin B4 [peroxisome]. (No1), encoded by EPHX2.
- lipoxin B4 => pmet_HMR_1023_REV in the peroxisome. (reversible) (arm), encoded by EPHX2 or EPHX1.
- 5.5556e-05 prot_P34913 [extracellular] + pmet_HMR_1023_REV [peroxisome] => 5,6-epoxytetraene [peroxisome] + H2O [peroxisome]. (reversible) (No1), encoded by EPHX2.
- 5,6-epoxytetraene + H2O => pmet_HMR_1028 in the peroxisome. (arm), encoded by EPHX2 or EPHX1.
- 5.5556e-05 prot_P34913 [extracellular] + pmet_HMR_1028 [peroxisome] => lipoxin A4 [peroxisome]. (No1), encoded by EPHX2.
- lipoxin A4 => pmet_HMR_1028_REV in the peroxisome. (reversible) (arm), encoded by EPHX2 or EPHX1.
- 5.5556e-05 prot_P34913 [extracellular] + pmet_HMR_1028_REV [peroxisome] => 5,6-epoxytetraene [peroxisome] + H2O [peroxisome]. (reversible) (No1), encoded by EPHX2.
- 0.00020745 prot_P07099 [extracellular] + pmet_HMR_1028_REV [peroxisome] => 5,6-epoxytetraene [peroxisome] + H2O [peroxisome]. (reversible) (No2), encoded by EPHX1.
- 0.00020745 prot_P07099 [extracellular] + pmet_HMR_1028 [peroxisome] => lipoxin A4 [peroxisome]. (No2), encoded by EPHX1.
- 0.00020745 prot_P07099 [extracellular] + pmet_HMR_1023_REV [peroxisome] => 5,6-epoxytetraene [peroxisome] + H2O [peroxisome]. (reversible) (No2), encoded by EPHX1.
- 0.00020745 prot_P07099 [extracellular] + pmet_HMR_1023 [peroxisome] => lipoxin B4 [peroxisome]. (No2), encoded by EPHX1.
- 12(S)-HPETE => pmet_HMR_1043 in the cytosol. (arm), encoded by PRDX6 or GPX4 or GPX1.
- 1.3275e-08 prot_P30041 [extracellular] + pmet_HMR_1043 [cytosol] => hepoxilin A3 [cytosol]. (No1), encoded by PRDX6.
- GSH + hepoxilin A3 => pmet_HMR_1050 in the cytosol. (arm), encoded by MGST1 or GSTO2 or GSTP1 or MGST2 or GSTZ1 or GSTM1 or MGST3 or GSTO1 or GSTM4 or GSTA4 or GSTK1 or GSTM2.
- 2.0276e-07 prot_P10620 [extracellular] + pmet_HMR_1050 [cytosol] => hepoxilin A3-c [cytosol]. (No1), encoded by MGST1.
- hepoxilin A3-c => pmet_HMR_1050_REV in the cytosol. (reversible) (arm), encoded by MGST1 or GSTO2 or GSTP1 or MGST2 or GSTZ1 or GSTM1 or MGST3 or GSTO1 or GSTM4 or GSTA4 or GSTK1 or GSTM2.
- 2.8935e-08 prot_P10620 [extracellular] + pmet_HMR_1050_REV [cytosol] => GSH [cytosol] + hepoxilin A3 [cytosol]. (reversible) (No1), encoded by MGST1.
- H2O + hepoxilin A3 => pmet_HMR_1055 in the cytosol. (arm), encoded by EPHX2 or EPHX1.
- 5.5556e-05 prot_P34913 [extracellular] + pmet_HMR_1055 [cytosol] => trioxilin A3 [cytosol]. (No1), encoded by EPHX2.
- trioxilin A3 => pmet_HMR_1055_REV in the cytosol. (reversible) (arm), encoded by EPHX2 or EPHX1.
- 5.5556e-05 prot_P34913 [extracellular] + pmet_HMR_1055_REV [cytosol] => H2O [cytosol] + hepoxilin A3 [cytosol]. (reversible) (No1), encoded by EPHX2.
- hepoxilin A3 => pmet_HMR_1043_REV in the cytosol. (reversible) (arm), encoded by PRDX6 or GPX4 or GPX1.
- 1.3275e-08 prot_P30041 [extracellular] + pmet_HMR_1043_REV [cytosol] => 12(S)-HPETE [cytosol]. (reversible) (No1), encoded by PRDX6.
- 3.0525e-06 prot_P36969 [extracellular] + pmet_HMR_1043_REV [cytosol] => 12(S)-HPETE [cytosol]. (reversible) (No2), encoded by GPX4.
- 4.1459e-07 prot_P07203 [extracellular] + pmet_HMR_1043_REV [cytosol] => 12(S)-HPETE [cytosol]. (reversible) (No3), encoded by GPX1.
- 0.00020745 prot_P07099 [extracellular] + pmet_HMR_1055_REV [cytosol] => H2O [cytosol] + hepoxilin A3 [cytosol]. (reversible) (No2), encoded by EPHX1.
- 0.00020745 prot_P07099 [extracellular] + pmet_HMR_1055 [cytosol] => trioxilin A3 [cytosol]. (No2), encoded by EPHX1.
- 2.8935e-08 prot_Q9H4Y5 [extracellular] + pmet_HMR_1050_REV [cytosol] => GSH [cytosol] + hepoxilin A3 [cytosol]. (reversible) (No2), encoded by GSTO2.
- 2.8935e-08 prot_P09211 [extracellular] + pmet_HMR_1050_REV [cytosol] => GSH [cytosol] + hepoxilin A3 [cytosol]. (reversible) (No3), encoded by GSTP1.
- 2.8935e-08 prot_Q99735 [extracellular] + pmet_HMR_1050_REV [cytosol] => GSH [cytosol] + hepoxilin A3 [cytosol]. (reversible) (No4), encoded by MGST2.
- 2.8935e-08 prot_O43708 [extracellular] + pmet_HMR_1050_REV [cytosol] => GSH [cytosol] + hepoxilin A3 [cytosol]. (reversible) (No5), encoded by GSTZ1.
- 2.8935e-08 prot_P09488 [extracellular] + pmet_HMR_1050_REV [cytosol] => GSH [cytosol] + hepoxilin A3 [cytosol]. (reversible) (No6), encoded by GSTM1.
- 2.8935e-08 prot_O14880 [extracellular] + pmet_HMR_1050_REV [cytosol] => GSH [cytosol] + hepoxilin A3 [cytosol]. (reversible) (No7), encoded by MGST3.
- 2.8935e-08 prot_P78417 [extracellular] + pmet_HMR_1050_REV [cytosol] => GSH [cytosol] + hepoxilin A3 [cytosol]. (reversible) (No8), encoded by GSTO1.
- 2.8935e-08 prot_Q03013 [extracellular] + pmet_HMR_1050_REV [cytosol] => GSH [cytosol] + hepoxilin A3 [cytosol]. (reversible) (No9), encoded by GSTM4.
- 2.8935e-08 prot_O15217 [extracellular] + pmet_HMR_1050_REV [cytosol] => GSH [cytosol] + hepoxilin A3 [cytosol]. (reversible) (No10), encoded by GSTA4.
- 2.8935e-08 prot_Q9Y2Q3 [extracellular] + pmet_HMR_1050_REV [cytosol] => GSH [cytosol] + hepoxilin A3 [cytosol]. (reversible) (No11), encoded by GSTK1.
- 2.8935e-08 prot_P28161 [extracellular] + pmet_HMR_1050_REV [cytosol] => GSH [cytosol] + hepoxilin A3 [cytosol]. (reversible) (No12), encoded by GSTM2.
- 2.0276e-07 prot_Q9H4Y5 [extracellular] + pmet_HMR_1050 [cytosol] => hepoxilin A3-c [cytosol]. (No2), encoded by GSTO2.
- 2.0276e-07 prot_P09211 [extracellular] + pmet_HMR_1050 [cytosol] => hepoxilin A3-c [cytosol]. (No3), encoded by GSTP1.
- 2.0276e-07 prot_Q99735 [extracellular] + pmet_HMR_1050 [cytosol] => hepoxilin A3-c [cytosol]. (No4), encoded by MGST2.
- 2.0276e-07 prot_O43708 [extracellular] + pmet_HMR_1050 [cytosol] => hepoxilin A3-c [cytosol]. (No5), encoded by GSTZ1.
- 2.0276e-07 prot_P09488 [extracellular] + pmet_HMR_1050 [cytosol] => hepoxilin A3-c [cytosol]. (No6), encoded by GSTM1.
- 2.0276e-07 prot_O14880 [extracellular] + pmet_HMR_1050 [cytosol] => hepoxilin A3-c [cytosol]. (No7), encoded by MGST3.
- 2.0276e-07 prot_P78417 [extracellular] + pmet_HMR_1050 [cytosol] => hepoxilin A3-c [cytosol]. (No8), encoded by GSTO1.
- 2.0276e-07 prot_Q03013 [extracellular] + pmet_HMR_1050 [cytosol] => hepoxilin A3-c [cytosol]. (No9), encoded by GSTM4.
- 2.0276e-07 prot_O15217 [extracellular] + pmet_HMR_1050 [cytosol] => hepoxilin A3-c [cytosol]. (No10), encoded by GSTA4.
- 2.0276e-07 prot_Q9Y2Q3 [extracellular] + pmet_HMR_1050 [cytosol] => hepoxilin A3-c [cytosol]. (No11), encoded by GSTK1.
- 2.0276e-07 prot_P28161 [extracellular] + pmet_HMR_1050 [cytosol] => hepoxilin A3-c [cytosol]. (No12), encoded by GSTM2.
- 3.0525e-06 prot_P36969 [extracellular] + pmet_HMR_1043 [cytosol] => hepoxilin A3 [cytosol]. (No2), encoded by GPX4.
- 4.1459e-07 prot_P07203 [extracellular] + pmet_HMR_1043 [cytosol] => hepoxilin A3 [cytosol]. (No3), encoded by GPX1.
- 12(S)-HPETE => pmet_HMR_1045 in the extracellular. (arm), encoded by PRDX6 or GPX4 or GPX1.
- 1.3275e-08 prot_P30041 + pmet_HMR_1045 => hepoxilin A3 in the extracellular. (No1), encoded by PRDX6.
- hepoxilin A3 => pmet_HMR_1045_REV in the extracellular. (reversible) (arm), encoded by PRDX6 or GPX4 or GPX1.
- 1.3275e-08 prot_P30041 + pmet_HMR_1045_REV => 12(S)-HPETE in the extracellular. (reversible) (No1), encoded by PRDX6.
- 3.0525e-06 prot_P36969 + pmet_HMR_1045_REV => 12(S)-HPETE in the extracellular. (reversible) (No2), encoded by GPX4.
- 4.1459e-07 prot_P07203 + pmet_HMR_1045_REV => 12(S)-HPETE in the extracellular. (reversible) (No3), encoded by GPX1.
- 3.0525e-06 prot_P36969 + pmet_HMR_1045 => hepoxilin A3 in the extracellular. (No2), encoded by GPX4.
- 4.1459e-07 prot_P07203 + pmet_HMR_1045 => hepoxilin A3 in the extracellular. (No3), encoded by GPX1.
- 12(S)-HPETE => pmet_HMR_1048 in the peroxisome. (arm), encoded by PRDX6 or GPX4 or GPX1.
- 1.3275e-08 prot_P30041 [extracellular] + pmet_HMR_1048 [peroxisome] => hepoxilin A3 [peroxisome]. (No1), encoded by PRDX6.
- GSH + hepoxilin A3 => pmet_HMR_1054 in the peroxisome. (arm), encoded by MGST1 or GSTO2 or GSTP1 or MGST2 or GSTZ1 or GSTM1 or MGST3 or GSTO1 or GSTM4 or GSTA4 or GSTK1 or GSTM2.
- 2.0276e-07 prot_P10620 [extracellular] + pmet_HMR_1054 [peroxisome] => hepoxilin A3-c [peroxisome]. (No1), encoded by MGST1.
- hepoxilin A3-c => pmet_HMR_1054_REV in the peroxisome. (reversible) (arm), encoded by MGST1 or GSTO2 or GSTP1 or MGST2 or GSTZ1 or GSTM1 or MGST3 or GSTO1 or GSTM4 or GSTA4 or GSTK1 or GSTM2.
- 2.8935e-08 prot_P10620 [extracellular] + pmet_HMR_1054_REV [peroxisome] => GSH [peroxisome] + hepoxilin A3 [peroxisome]. (reversible) (No1), encoded by MGST1.
- H2O + hepoxilin A3 => pmet_HMR_1058 in the peroxisome. (arm), encoded by EPHX2 or EPHX1.
- 5.5556e-05 prot_P34913 [extracellular] + pmet_HMR_1058 [peroxisome] => trioxilin A3 [peroxisome]. (No1), encoded by EPHX2.
- trioxilin A3 => pmet_HMR_1058_REV in the peroxisome. (reversible) (arm), encoded by EPHX2 or EPHX1.
- 5.5556e-05 prot_P34913 [extracellular] + pmet_HMR_1058_REV [peroxisome] => H2O [peroxisome] + hepoxilin A3 [peroxisome]. (reversible) (No1), encoded by EPHX2.
- hepoxilin A3 => pmet_HMR_1048_REV in the peroxisome. (reversible) (arm), encoded by PRDX6 or GPX4 or GPX1.
- 1.3275e-08 prot_P30041 [extracellular] + pmet_HMR_1048_REV [peroxisome] => 12(S)-HPETE [peroxisome]. (reversible) (No1), encoded by PRDX6.
- 3.0525e-06 prot_P36969 [extracellular] + pmet_HMR_1048_REV [peroxisome] => 12(S)-HPETE [peroxisome]. (reversible) (No2), encoded by GPX4.
- 4.1459e-07 prot_P07203 [extracellular] + pmet_HMR_1048_REV [peroxisome] => 12(S)-HPETE [peroxisome]. (reversible) (No3), encoded by GPX1.
- 0.00020745 prot_P07099 [extracellular] + pmet_HMR_1058_REV [peroxisome] => H2O [peroxisome] + hepoxilin A3 [peroxisome]. (reversible) (No2), encoded by EPHX1.
- 0.00020745 prot_P07099 [extracellular] + pmet_HMR_1058 [peroxisome] => trioxilin A3 [peroxisome]. (No2), encoded by EPHX1.
- 2.8935e-08 prot_Q9H4Y5 [extracellular] + pmet_HMR_1054_REV [peroxisome] => GSH [peroxisome] + hepoxilin A3 [peroxisome]. (reversible) (No2), encoded by GSTO2.
- 2.8935e-08 prot_P09211 [extracellular] + pmet_HMR_1054_REV [peroxisome] => GSH [peroxisome] + hepoxilin A3 [peroxisome]. (reversible) (No3), encoded by GSTP1.
- 2.8935e-08 prot_Q99735 [extracellular] + pmet_HMR_1054_REV [peroxisome] => GSH [peroxisome] + hepoxilin A3 [peroxisome]. (reversible) (No4), encoded by MGST2.
- 2.8935e-08 prot_O43708 [extracellular] + pmet_HMR_1054_REV [peroxisome] => GSH [peroxisome] + hepoxilin A3 [peroxisome]. (reversible) (No5), encoded by GSTZ1.
- 2.8935e-08 prot_P09488 [extracellular] + pmet_HMR_1054_REV [peroxisome] => GSH [peroxisome] + hepoxilin A3 [peroxisome]. (reversible) (No6), encoded by GSTM1.
- 2.8935e-08 prot_O14880 [extracellular] + pmet_HMR_1054_REV [peroxisome] => GSH [peroxisome] + hepoxilin A3 [peroxisome]. (reversible) (No7), encoded by MGST3.
- 2.8935e-08 prot_P78417 [extracellular] + pmet_HMR_1054_REV [peroxisome] => GSH [peroxisome] + hepoxilin A3 [peroxisome]. (reversible) (No8), encoded by GSTO1.
- 2.8935e-08 prot_Q03013 [extracellular] + pmet_HMR_1054_REV [peroxisome] => GSH [peroxisome] + hepoxilin A3 [peroxisome]. (reversible) (No9), encoded by GSTM4.
- 2.8935e-08 prot_O15217 [extracellular] + pmet_HMR_1054_REV [peroxisome] => GSH [peroxisome] + hepoxilin A3 [peroxisome]. (reversible) (No10), encoded by GSTA4.
- 2.8935e-08 prot_Q9Y2Q3 [extracellular] + pmet_HMR_1054_REV [peroxisome] => GSH [peroxisome] + hepoxilin A3 [peroxisome]. (reversible) (No11), encoded by GSTK1.
- 2.8935e-08 prot_P28161 [extracellular] + pmet_HMR_1054_REV [peroxisome] => GSH [peroxisome] + hepoxilin A3 [peroxisome]. (reversible) (No12), encoded by GSTM2.
- 2.0276e-07 prot_Q9H4Y5 [extracellular] + pmet_HMR_1054 [peroxisome] => hepoxilin A3-c [peroxisome]. (No2), encoded by GSTO2.
- 2.0276e-07 prot_P09211 [extracellular] + pmet_HMR_1054 [peroxisome] => hepoxilin A3-c [peroxisome]. (No3), encoded by GSTP1.
- 2.0276e-07 prot_Q99735 [extracellular] + pmet_HMR_1054 [peroxisome] => hepoxilin A3-c [peroxisome]. (No4), encoded by MGST2.
- 2.0276e-07 prot_O43708 [extracellular] + pmet_HMR_1054 [peroxisome] => hepoxilin A3-c [peroxisome]. (No5), encoded by GSTZ1.
- 2.0276e-07 prot_P09488 [extracellular] + pmet_HMR_1054 [peroxisome] => hepoxilin A3-c [peroxisome]. (No6), encoded by GSTM1.
- 2.0276e-07 prot_O14880 [extracellular] + pmet_HMR_1054 [peroxisome] => hepoxilin A3-c [peroxisome]. (No7), encoded by MGST3.
- 2.0276e-07 prot_P78417 [extracellular] + pmet_HMR_1054 [peroxisome] => hepoxilin A3-c [peroxisome]. (No8), encoded by GSTO1.
- 2.0276e-07 prot_Q03013 [extracellular] + pmet_HMR_1054 [peroxisome] => hepoxilin A3-c [peroxisome]. (No9), encoded by GSTM4.
- 2.0276e-07 prot_O15217 [extracellular] + pmet_HMR_1054 [peroxisome] => hepoxilin A3-c [peroxisome]. (No10), encoded by GSTA4.
- 2.0276e-07 prot_Q9Y2Q3 [extracellular] + pmet_HMR_1054 [peroxisome] => hepoxilin A3-c [peroxisome]. (No11), encoded by GSTK1.
- 2.0276e-07 prot_P28161 [extracellular] + pmet_HMR_1054 [peroxisome] => hepoxilin A3-c [peroxisome]. (No12), encoded by GSTM2.
- 3.0525e-06 prot_P36969 [extracellular] + pmet_HMR_1048 [peroxisome] => hepoxilin A3 [peroxisome]. (No2), encoded by GPX4.
- 4.1459e-07 prot_P07203 [extracellular] + pmet_HMR_1048 [peroxisome] => hepoxilin A3 [peroxisome]. (No3), encoded by GPX1.
- 12(S)-HPETE => pmet_HMR_1049 in the endoplasmic reticulum. (arm), encoded by PRDX6 or GPX4 or GPX1.
- 1.3275e-08 prot_P30041 [extracellular] + pmet_HMR_1049 [endoplasmic reticulum] => hepoxilin A3 [endoplasmic reticulum]. (No1), encoded by PRDX6.
- H2O + hepoxilin A3 => pmet_HMR_1057 in the endoplasmic reticulum. (arm), encoded by EPHX2 or EPHX1.
- 5.5556e-05 prot_P34913 [extracellular] + pmet_HMR_1057 [endoplasmic reticulum] => trioxilin A3 [endoplasmic reticulum]. (No1), encoded by EPHX2.
- trioxilin A3 => pmet_HMR_1057_REV in the endoplasmic reticulum. (reversible) (arm), encoded by EPHX2 or EPHX1.
- 5.5556e-05 prot_P34913 [extracellular] + pmet_HMR_1057_REV [endoplasmic reticulum] => H2O [endoplasmic reticulum] + hepoxilin A3 [endoplasmic reticulum]. (reversible) (No1), encoded by EPHX2.
- hepoxilin A3 => pmet_HMR_1049_REV in the endoplasmic reticulum. (reversible) (arm), encoded by PRDX6 or GPX4 or GPX1.
- 1.3275e-08 prot_P30041 [extracellular] + pmet_HMR_1049_REV [endoplasmic reticulum] => 12(S)-HPETE [endoplasmic reticulum]. (reversible) (No1), encoded by PRDX6.
- 3.0525e-06 prot_P36969 [extracellular] + pmet_HMR_1049_REV [endoplasmic reticulum] => 12(S)-HPETE [endoplasmic reticulum]. (reversible) (No2), encoded by GPX4.
- 4.1459e-07 prot_P07203 [extracellular] + pmet_HMR_1049_REV [endoplasmic reticulum] => 12(S)-HPETE [endoplasmic reticulum]. (reversible) (No3), encoded by GPX1.
- 0.00020745 prot_P07099 [extracellular] + pmet_HMR_1057_REV [endoplasmic reticulum] => H2O [endoplasmic reticulum] + hepoxilin A3 [endoplasmic reticulum]. (reversible) (No2), encoded by EPHX1.
- 0.00020745 prot_P07099 [extracellular] + pmet_HMR_1057 [endoplasmic reticulum] => trioxilin A3 [endoplasmic reticulum]. (No2), encoded by EPHX1.
- 3.0525e-06 prot_P36969 [extracellular] + pmet_HMR_1049 [endoplasmic reticulum] => hepoxilin A3 [endoplasmic reticulum]. (No2), encoded by GPX4.
- 4.1459e-07 prot_P07203 [extracellular] + pmet_HMR_1049 [endoplasmic reticulum] => hepoxilin A3 [endoplasmic reticulum]. (No3), encoded by GPX1.